Glycerolipid and Glycerophospholipid Metabolism in Bacteria in Geobacillus kaustophilus HTA426
Subsystem of Geobacillus kaustophilus HTA426 SEED model (ModelSEED/ProjectNotebooks), a genome-scale metabolic model of Geobacillus kaustophilus HTA426. It holds 3 reactions and 15 genes.

1. Glycerol:NAD+ oxidoreductase (rxn00763), EC 1.1.1.1
   NAD + Glycerol <-> NADH + H+ + D-Glyceraldehyde  (cytosol)
   Genes: (peg.1301) or (peg.1305) or (peg.1536) or (peg.16) or (peg.278) or (peg.2959) or (peg.720) or (peg.801)

2. D-Glyceraldehyde:NAD+ oxidoreductase (rxn01286), EC 1.2.1.3
   H2O + NAD + D-Glyceraldehyde <-> NADH + 2 H+ + Glycerate  (cytosol)
   Genes: (peg.1304) or (peg.1535) or (peg.1865) or (peg.2957) or (peg.3240) or (peg.815)

3. ATP:(R)-glycerate 3-phosphotransferase (rxn01102), EC 2.7.1.31
   ATP + Glycerate <-> ADP + 3-Phosphoglycerate  (cytosol)
   Genes: peg.3507

Genes: peg.3507, peg.1304, peg.1535, peg.1865, peg.2957, peg.3240, peg.815, peg.1301, peg.1305, peg.1536, peg.16, peg.278, peg.2959, peg.720, peg.801